One subsystem of KBase model GCF_000025905.1, a genome-scale metabolic model of Coraliomargarita akajimensis DSM 45221: 5 reactions and 4 genes.
The model file names no subsystems; reactions are grouped by the subsystem or pathway that their identifiers have in BiGG, VMH, KEGG or MetaCyc, so a group may be only a fragment of its pathway.

reaction | equation | compartment | EC | gene rule | PMID
ATP:4-amino-5-hydroxymethyl-2-methylpyrimidine 5-phosphotransferase | ATP + Toxopyrimidine <=> ADP + H+ + 4-Amino-5-phosphomethyl-2-methylpyrimidine | cytosol | 2.7.1.49 | CAKA_RS13415 | -
ATP:4-amino-2-methyl-5-phosphomethylpyrimidine phosphotransferase | ATP + H+ + 4-Amino-5-phosphomethyl-2-methylpyrimidine <=> ADP + 4-Amino-2-methyl-5-diphosphomethylpyrimidine | cytosol | 2.7.4.7 | CAKA_RS13415 | -
2-methyl-4-amino-5-hydroxymethylpyrimidine-diphosphate:4-methyl-5-(2-phosphoethyl)-thiazole 2-methyl-4-aminopyridine-5-methenyltransferase | 4-Methyl-5--2-phosphoethyl-thiazole + 4-Amino-2-methyl-5-diphosphomethylpyrimidine <=> PPi + Thiamine phosphate | cytosol | 2.5.1.3 | CAKA_RS13395 | -
ATP:thiamin-phosphate phosphotransferase | ATP + H+ + Thiamine phosphate <=> ADP + TPP | cytosol | 2.7.4.16 | CAKA_RS08045 | -
1-Deoxy-D-xylulose-5-phosphate pyruvate-lyase (carboxylating) | Pyruvate + H+ + Glyceraldehyde3-phosphate => CO2 + 1-deoxy-D-xylulose5-phosphate | cytosol | 2.2.1.7 | CAKA_RS05110 | -

Subsystem: Thiamine metabolism